De Novo Triacylglycerol Biosynthesis TG(22:0/18:4(6Z,9Z,12Z,15Z)/18:4(6Z,9Z,12Z,15Z)) (PW136011)

Organism: Mus musculus
Category: Metabolic
Propagated by homology from PW020854

Description:
A triglyceride (TG, triacylglycerol, TAG, or triacylglyceride) is an ester derived from glycerol and three fatty acids. Triglycerides are the main constituents of body fat in humans and other animals, as well as vegetable fat. They are also present in the blood to enable the bidirectional transference of adipose fat and blood glucose from the liver, and are a major component of human skin oils. (Wikipedia) De novo biosynthesis of triglycerides is also known as the phosphatidic acid pathway, and it is mainly associated with the liver and adipose tissue. All membrane-localized enzymes are coloured dark green in the image. First, dihydroxyacetone phosphate (or glycerone phosphate) from glycolysis is used by the cytosolic enzyme glycerol-3-phosphate dehydrogenase [NAD(+)] to synthesize sn-glycerol 3-phosphate. Second, the mitochondrial outer membrane enzyme glycerol-3-phosphate acyltransferase esterifies an acyl-group to the sn-1 position of sn-glycerol 3-phosphate to form 1-acyl-sn-glycerol 3-phosphate (lysophosphatidic acid or LPA). The next three steps are localized to the endoplasmic reticulum membrane. The enzyme 1-acyl-sn-glycerol-3-phosphate acyltransferase converts LPA into phosphatidic acid (1,2-diacyl-sn-glycerol 3-phosphate) by esterifying an acyl-group to the sn-2 position of the glycerol backbone. Next, magnesium-dependent phosphatidate phosphatase catalyzes the conversion of phosphatidic acid into diacylglycerol. Last, the enzyme diacylglycerol O-acyltransferase synthesizes triacylglycerol from diacylglycerol and a fatty acyl-CoA.

Proteins:
Glycerol-3-phosphate dehydrogenase [NAD(+)], cytoplasmic (Gpd1, P13707)

Metabolites:
Coenzyme A; DG(22:0/18:4(6Z,9Z,12Z,15Z)/0:0); Dihydroxyacetone phosphate; Docosanoyl-CoA; Glycerol 3-phosphate; Hydrogen Ion; LysoPA(22:0/0:0); NAD; NADH; PA(22:0/18:4(6Z,9Z,12Z,15Z)); Phosphate; Stearidonoyl-CoA; TG(22:0/18:4(6Z,9Z,12Z,15Z)/18:4(6Z,9Z,12Z,15Z)); Water

Reactions among these elements:
1. Dihydroxyacetone phosphate + NADH => Glycerol 3-phosphate + NAD; catalysed by Glycerol-3-phosphate dehydrogenase [NAD(+)], cytoplasmic (Gpd1)
2. Docosanoyl-CoA + Glycerol 3-phosphate => Coenzyme A + LysoPA(22:0/0:0); catalysed by Glycerol-3-phosphate acyltransferase (Gpam)
3. LysoPA(22:0/0:0) + Stearidonoyl-CoA => Coenzyme A + PA(22:0/18:4(6Z,9Z,12Z,15Z)); catalysed by 1-Acyl-sn-glycerol-3-phosphate acyltransferase
4. PA(22:0/18:4(6Z,9Z,12Z,15Z)) + Water => DG(22:0/18:4(6Z,9Z,12Z,15Z)/0:0) + Phosphate; catalysed by Phosphatidate phosphatase
5. DG(22:0/18:4(6Z,9Z,12Z,15Z)/0:0) + Stearidonoyl-CoA => TG(22:0/18:4(6Z,9Z,12Z,15Z)/18:4(6Z,9Z,12Z,15Z)) + Coenzyme A; catalysed by Diacylglycerol O-acyltransferase